AGORA2 Escherichia coli 3 2303: Sphingolipid metabolism
Organism: Escherichia coli 3 2303
13 reactions and 8 genes.

reaction | equation | compartment | EC | gene rule | PMID
N-Acetyl-D-galactosaminyl-(N-acetylneuraminyl)-D-galactosyl-D-glucosylceramide Hydrolase | N-Acetyl-D-galactosaminyl-1,4-beta-N-acetylneuraminyl-2,3-alpha-D- galactosyl-1,4-beta-D-glucosylceramide + H2O ⇌ N-acetylneuraminate + GA2 | cytosol | - | WP_000871482.1 | -
(N-Acetylneuraminyl)-D-galactosyl-D-glucosylceramide hydrolase | beta-D-Galactosyl-1,4-beta-D-glucosylceramide + N-acetylneuraminate ⇌ alpha-N-acetylneuraminosyl-(2->3)-beta-D-galactosyl-(1->4)-beta-D-glucosylceramide(1-) + H2O | cytosol | - | WP_000871482.1 | -
beta-D-Galactosyl-1,4-beta-D-glucosylceramide galactohydrolase | beta-D-Galactosyl-1,4-beta-D-glucosylceramide + H2O ⇌ D-Galactose + D-glucosyl-N-acylsphingosine | cytosol | - | WP_000177906.1 or EC32303_RS02435 | -
beta-D-Galactosyl-1,4-beta-D-glucosylceramide galactohydrolase | beta-D-Galactosyl-1,4-beta-D-glucosylceramide + H2O ⇌ beta D-Galactose + D-glucosyl-N-acylsphingosine | cytosol | - | EC32303_RS02435 or WP_000177906.1 | -
Phosphatidate Phosphatase | ceramide 1-phosphate(2-) + H2O → N-acylsphingosine + phosphate | cytosol | 3.1.3.4 | WP_001336489.1 | -
Sphingomyelin Synthase (Homo Sapiens) | N-acylsphingosine + Phosphatidylcholine → diglyceride + sphingomyelin betaine | cytosol | - | WP_000461657.1 | -
Sphingomyelin Phosphodiesterase | H2O + sphingomyelin betaine → choline phosphate(1-) + N-acylsphingosine + H+ | cytosol | 3.1.4.12 | EC32303_RS04990 | -
S-Adenosyl-L-Methionine:Phosphodimethylethanolamine N-Methyltransferase | Phosphodimethylethanolamine + S-Adenosyl-L-methionine ⇌ S-Adenosyl-L-homocysteine + choline phosphate(1-) | cytosol | 2.1.1.103 | WP_000138995.1 | -
S-Adenosyl-L-Methionine:Methylethanolamine Phosphate N-Methyltransferase | N-methylethanolaminium phosphate(1-) + S-Adenosyl-L-methionine ⇌ Phosphodimethylethanolamine + S-Adenosyl-L-homocysteine + 2 H+ | cytosol | 2.1.1.103 | WP_000138995.1 | -
Phosphatidate Phosphatase | H2O + sphingosine 1-phosphate(1-) → phosphate + sphingosine(1+) | cytosol | 3.1.3.4 | WP_001336489.1 | -
Sialidase, Cytosol (Neu2) | N-acetylneuraminosyl-D-galactosyl-N-acetyl-D-galactosaminyl-(N-acetylneuraminosyl)-D-galactosyl-D-glucosylceramide dianion + H2O → N-acetylneuraminate + ganglioside GM1 | cytosol | - | WP_000871482.1 | -
Serine C-Palmitoyltransferase | H+ + Palmitoyl-CoA (n-C16:0CoA) + L-serine → (2S)-1-hydroxy-3-oxooctadecan-2-aminium + CO2 + CoA | cytosol | 2.3.1.50 | WP_000184811.1 | -
3-Sn-Phosphatidate Phosphohydrolase Sphingolipid Metabolism | H2O + (2S,3R)-2-azaniumyl-3-hydroxyoctadecyl phosphate → phosphate + sphinganine(1+) | cytosol | 3.1.3.4 | WP_001336489.1 | -